Path2Models BMID000000142710: Phenylalanine, tyrosine and tryptophan biosynthesis
Organism: Candidatus Kinetoplastibacterium oncopeltii TCC290E
31 reactions and 19 genes.
The model assigns no subsystems; reactions are grouped by the KEGG pathway of their KEGG reaction, so a group may be only a fragment of its pathway. Arrows are two-way because the pipeline did not curate directions.

1. L-serine hydro-lyase [adding 1-C-(indol-3-yl)glycerol 3-phosphate; L-tryptophan and glyceraldehyde-3-phosphate-forming], EC 4.2.1.20
   H2O + D-glyceraldehyde 3-phosphate + L-tryptophan zwitterion <-> L-serine + (1S,2R)-1-C-(indol-3-yl)glycerol 3-phosphate(2-)  (intracellular)
   Genes: CONE_0720 or CONE_0722

2. (1S,2R)-1-C-(indol-3-yl)glycerol 3-phosphate D-glyceraldehyde-3-phosphate-lyase, EC 4.1.2.8, 4.2.1.20
   indole + D-glyceraldehyde 3-phosphate <-> (1S,2R)-1-C-(indol-3-yl)glycerol 3-phosphate(2-)  (intracellular)
   Genes: CONE_0720

3. 1-(2-Carboxyphenylamino)-1-deoxy-D-ribulose-5-phosphate carboxy-lyase(cyclizing), EC 4.1.1.48
   H(+) + 1-(2-carboxylatophenylamino)-1-deoxy-D-ribulose 5-phosphate(3-) <-> CO(2) + H2O + (1S,2R)-1-C-(indol-3-yl)glycerol 3-phosphate(2-)  (intracellular)
   Genes: CONE_0249

4. prephenate hydro-lyase (decarboxylating; phenylpyruvate-forming), EC 1.3.1.12, 4.2.1.51, 4.2.1.91
   H(+) + prephenate <-> CO(2) + H2O + keto-phenylpyruvate  (intracellular)
   Genes: CONE_0672

5. L-arogenate hydro-lyase (decarboxylating; L-phenylalanine-forming), EC 4.2.1.51, 4.2.1.91
   H(+) + L-arogenate(1-) <-> CO(2) + H2O + L-phenylalanine  (intracellular)
   Genes: CONE_0672

6. Prephenate:NAD+ oxidoreductase(decarboxylating), EC 1.3.1.12, 1.3.1.43, 1.3.1.52
   prephenate + NAD(+) <-> NADH(2-) + CO(2) + 3-(4-hydroxyphenyl)pyruvate  (intracellular)
   Genes: CONE_0670

7. L-tyrosine:2-oxoglutarate aminotransferase, EC 2.6.1.1, 2.6.1.5, 2.6.1.57, 2.6.1.9
   2-oxoglutarate + L-tyrosine zwitterion <-> 3-(4-hydroxyphenyl)pyruvate + L-glutamate  (intracellular)
   Genes: CONE_0226 or CONE_0671 or CONE_0466

8. Prephenate:NADP+ oxidoreductase(decarboxylating), EC 1.3.1.13, 1.3.1.43
   CO(2) + 3-(4-hydroxyphenyl)pyruvate + NADPH <-> NADP(+) + prephenate  (intracellular)
   Genes: CONE_0670

9. Shikimate:NADP+ 3-oxidoreductase, EC 1.1.1.25, 1.1.1.282
   H(+) + NADPH + 3-Dehydroshikimate <-> NADP(+) + shikimate  (intracellular)
   Genes: CONE_0048

10. ATP:shikimate 3-phosphotransferase, EC 2.7.1.71
   H(+) + 3-phosphoshikimate + ADP <-> ATP + shikimate  (intracellular)
   Genes: CONE_0137

11. Shikimate:pyrroloquinoline-quinone 3-oxidoreductase, EC 1.1.5.8, 1.1.99.25
   3-Dehydroshikimate + pyrroloquinoline quinol(3-) <-> pyrroloquinoline quinone + shikimate  (intracellular)
   Genes: CONE_0048

12. shikimate:NAD+ 3-oxidoreductase, EC 1.1.1.-, 1.1.1.25, 1.1.1.282
   H(+) + NADH(2-) + 3-Dehydroshikimate <-> shikimate + NAD(+)  (intracellular)
   Genes: CONE_0048

13. L-phenylalanine:NAD+ oxidoreductase (deaminating), EC 1.4.1.20, 1.4.1.9
   H2O + NAD(+) + L-phenylalanine <-> H(+) + NADH(2-) + NH4(+) + keto-phenylpyruvate  (intracellular)
   Genes: CONE_0226 or CONE_0466 or CONE_0671

14. chorismate pyruvate-lyase (amino-accepting; anthranilate-forming), EC 4.1.3.27
   H(+) + anthranilate + H2O + pyruvate <-> NH4(+) + chorismate(2-)  (intracellular)
   Genes: CONE_0251 or CONE_0252

15. 5-O-(1-Carboxyvinyl)-3-phosphoshikimate phosphate-lyase (chorismate-forming), EC 4.2.3.5
   chorismate(2-) + phosphate <-> 5-O-(1-carboxylatovinyl)-3-phosphonatoshikimate  (intracellular)
   Genes: CONE_0434

16. Phosphoenolpyruvate:3-phosphoshikimate 5-O-(1-carboxyvinyl)-transferase, EC 2.5.1.19
   3-phosphoshikimate + phosphoenolpyruvate <-> 5-O-(1-carboxylatovinyl)-3-phosphonatoshikimate + phosphate  (intracellular)
   Genes: CONE_0669

17. Chorismate pyruvate-lyase (amino-accepting), EC 4.1.3.27
   H(+) + anthranilate + pyruvate + L-glutamate <-> chorismate(2-) + L-glutamine zwitterion  (intracellular)
   Genes: CONE_0251 or CONE_0252

18. Chorismate pyruvatemutase, EC 5.4.99.5
   chorismate(2-) <-> prephenate  (intracellular)
   Genes: CONE_0672

19. L-arogenate:2-oxoglutarate aminotransferase, EC 2.6.1.57, 2.6.1.78
   oxaloacetate + L-arogenate(1-) <-> L-aspartate(1-) + prephenate  (intracellular)
   Genes: CONE_0466

20. L-arogenate:2-oxoglutarate aminotransferase, EC 2.6.1.79
   2-oxoglutarate + L-arogenate(1-) <-> prephenate + L-glutamate  (intracellular)
   Genes: CONE_0466

21. L-Phenylalanine:2-oxoglutarate aminotransferase, EC 2.6.1.1, 2.6.1.24, 2.6.1.42, 2.6.1.5, 2.6.1.57, 2.6.1.58, 2.6.1.60, 2.6.1.7, 2.6.1.9
   2-oxoglutarate + L-phenylalanine <-> keto-phenylpyruvate + L-glutamate  (intracellular)
   Genes: CONE_0466 or CONE_0226 or CONE_0671

22. L-Phenylalanine:oxygen oxidoreductase (deaminating), EC 1.4.3.2
   H2O + dioxygen + L-phenylalanine <-> NH4(+) + keto-phenylpyruvate + hydrogen peroxide  (intracellular)
   Genes: CONE_0226 or CONE_0466 or CONE_0671

23. L-Tyrosine:oxygen oxidoreductase (deaminating), EC 1.4.3.2
   H(+) + H2O + dioxygen + L-tyrosine zwitterion <-> H(+) + NH4(+) + 3-(4-hydroxyphenyl)pyruvate + hydrogen peroxide  (intracellular)
   Genes: CONE_0226 or CONE_0466 or CONE_0671

24. L-tyrosine:pyruvate aminotransferase, EC 2.6.1.58
   pyruvate + L-tyrosine zwitterion <-> 3-(4-hydroxyphenyl)pyruvate + L-alanine zwitterion  (intracellular)
   Genes: CONE_0226 or CONE_0466 or CONE_0671

25. L-phenylalanine:pyruvate aminotransferase, EC 2.6.1.58
   pyruvate + L-phenylalanine <-> keto-phenylpyruvate + L-alanine zwitterion  (intracellular)
   Genes: CONE_0226 or CONE_0466 or CONE_0671

26. L-serine hydro-lyase (adding indole; L-tryptophan-forming), EC 4.2.1.122, 4.2.1.20
   H2O + L-tryptophan zwitterion <-> indole + L-serine  (intracellular)
   Genes: CONE_0722 or CONE_0720

27. Phosphoenolpyruvate:D-erythrose-4-phosphate C-(1-carboxyvinyl)transferase (phosphate hydrolysing, 2-carboxy-2-oxoethyl-forming), EC 2.5.1.54, 4.1.2.15
   H2O + D-erythrose 4-phosphate(2-) + phosphoenolpyruvate <-> 7-phospho-2-dehydro-3-deoxy-D-arabino-heptonate + phosphate  (intracellular)
   Genes: CONE_0593

28. 2-Dehydro-3-deoxy-D-arabino-heptonate 7-phosphate phosphate-lyase (cyclyzing), EC 4.2.3.4, 4.6.1.3
   (-)-3-dehydroquinate + phosphate <-> 7-phospho-2-dehydro-3-deoxy-D-arabino-heptonate  (intracellular)
   Genes: CONE_0136

29. N-(5-Phospho-D-ribosyl)anthranilate:pyrophosphate phosphoribosyl-transferase, EC 2.4.2.18
   anthranilate + 5-phosphoribosyl diphosphate <-> diphosphate(3-) + N-(5-phosphonato-beta-D-ribosyl)anthranilate  (intracellular)
   Genes: CONE_0250

30. N-(5-Phospho-beta-D-ribosyl)anthranilate ketol-isomerase, EC 5.3.1.24
   N-(5-phosphonato-beta-D-ribosyl)anthranilate <-> 1-(2-carboxylatophenylamino)-1-deoxy-D-ribulose 5-phosphate(3-)  (intracellular)
   Genes: CONE_0441

31. 3-Dehydroquinate hydro-lyase, EC 4.2.1.10
   H2O + 3-Dehydroshikimate <-> (-)-3-dehydroquinate  (intracellular)
   Genes: CONE_0045